Achromobacter xylosoxidans GCF_001654705.1 (cristalzucsd/Achromobacter_xylosoxidans): Nitrogen metabolism
Organism: Achromobacter xylosoxidans
17 reactions and 18 genes.
The model file names no subsystems; reactions are grouped by the subsystem or pathway that their identifiers have in BiGG, VMH, KEGG or MetaCyc, so a group may be only a fragment of its pathway.

1. Phenethylamine oxidase (PEAMNOpp), EC 1.4.3.4, 1.4.3.22, 1.4.3.21, 1.4.3.6
   Phenethylamine + H2O + O2 → Ammonium + Phenylacetaldehyde + Hydrogen peroxide  (periplasm)
   Rhea 25268, 25267; KEGG R02613; MetaNetX MNXR102461

2. Nitrate reductase (Ubiquinol-8) (NO3R1bpp)
   H2O [periplasm] + Nitrite [periplasm] + Ubiquinone-8 [cytoplasm] ⇌ Ubiquinol-8 [cytoplasm] + Nitrate [periplasm]
   Rhea 29126, 29125; MetaNetX MNXR101987

3. Formamidase (FORA), EC 3.5.1.49
   H2O + Formamide → Ammonium + Formate  (cytoplasm)
   Genes: G_WP_064527815__46__1 [WP_064527815.1]

4. Carbamate kinase (CBMKr), EC 2.7.2.2
   Ammonium + ATP + CO2 ⇌ 2 H+ + ADP + Carbamoyl phosphate  (cytoplasm)
   Genes: G_WP_231132949__46__1 [WP_231132949.1]
   Rhea 10154, 10152; KEGG R00150; MetaNetX MNXR96482

5. Oxamate transcarbamoylase (OXAMTC), EC 2.1.3.5
   Phosphate + Oxalureate → Oxamate + Carbamoyl phosphate  (cytoplasm)
   Genes: G_WP_064524208__46__1 [WP_064524208.1]
   Rhea 22986, 22985; KEGG R02937; MetaNetX MNXR102236

6. Nitric oxide dioxygenase (NODOx), EC 1.14.12.17
   2 O2 + 2 Nitric oxide + NADH → H+ + NAD+ + 2 Nitrate  (cytoplasm)
   Genes: G_WP_064526365__46__1 [WP_064526365.1]
   Rhea 19472, 19469; KEGG R05724; MetaNetX MNXR101996

7. Nitrate reductase (NADH) (NITR), EC 1.7.1.2
   H+ + NADH + Nitrate ⇌ NAD+ + H2O + Nitrite  (cytoplasm)
   Genes: G_WP_064528733__46__1 [WP_064528733.1] and G_WP_064528733__46__1 [WP_064528733.1]
   Rhea 17913.0; KEGG R00794; MetaNetX MNXR101964

8. Nitrate reductase (NADH) (NTRIR2y), EC 1.7.1.4
   5 H+ + 3 NADPH + Nitrite ⇌ Ammonium + 3 NADP+ + 2 H2O  (cytoplasm)
   Genes: G_WP_054415261__46__1 [WP_054415261.1] and G_WP_064528731__46__1 [WP_064528731.1]

9. Nitric oxide dioxygenase (NODOy), EC 1.14.12.17
   2 O2 + 2 Nitric oxide + NADPH → H+ + NADP+ + 2 Nitrate  (cytoplasm)
   Genes: G_WP_064526365__46__1 [WP_064526365.1]
   Rhea 19465, 19467; KEGG R05725; MetaNetX MNXR101997

10. Urea carboxylase (UREASE), EC 6.3.4.6
   Urea + ATP + Bicarbonate ⇌ H+ + ADP + Phosphate + Allophanate  (cytoplasm)
   Genes: G_WP_064524872__46__1 [WP_064524872.1]

11. Allophanate hydrolase (ALPHNH), EC 3.5.1.54
   3 H+ + H2O + Allophanate ⇌ 2 Ammonium + 2 CO2  (cytoplasm)
   Genes: ((G_WP_064524906__46__1 [WP_064524906.1] or G_WP_064524554__46__1 [WP_064524554.1]) and (G_WP_049070609__46__1 [WP_049070609.1] or G_WP_064524916__46__1 [WP_064524916.1])) or G_WP_064524870__46__1 [WP_064524870.1]

12. Cyanate aminohydrolase (CYNTAH), EC 4.2.1.104
   3 H+ + Cyanate + Bicarbonate → Ammonium + 2 CO2  (cytoplasm)
   Genes: cynS [WP_045953619.1]
   Rhea 11123, 11122; KEGG R10079; MetaNetX MNXR138188

13. NADH:flavorubredoxin oxidoreductase (NHFRBO), EC 1.7.1.14
   H+ + 2 Nitric oxide + NADH → NAD+ + Nitrous oxide + H2O  (cytoplasm)
   Genes: G_WP_064522699__46__1 [WP_064522699.1] and I6I48_RS07265 [WP_003814980.1]
   Rhea 29610, 29609; KEGG R02492; MetaNetX MNXR101954

14. Allantoinase (ALLTN), EC 3.5.2.5
   H2O + Allantoin → H+ + Allantoate  (cytoplasm)
   Genes: G_WP_054500597__46__1 [WP_054500597.1]
   Rhea 30822, 30821; MetaNetX MNXR95769

15. Allantoate amidinohydrolase (ALLTAMH2)
   2 H+ + H2O + Allantoate → Ammonium + S-ureidoglycine + CO2  (cytoplasm)
   Genes: G_WP_064523310__46__1 [WP_064523310.1]

16. Ureidoglycine aminohydrolase (UGCIAMH)
   H2O + S-ureidoglycine → Ammonium + (-)-Ureidoglycolate  (cytoplasm)

17. Ureidoglycolate hydrolase (UGLYCH), EC 3.5.3.19, 3.5.1.116
   2 H+ + H2O + (-)-Ureidoglycolate → Glyoxylate + 2 Ammonium + CO2  (cytoplasm)
   Rhea 19811, 19810; KEGG R00469; MetaNetX MNXR105091

Genes: G_WP_064527815__46__1, G_WP_231132949__46__1, G_WP_064523310__46__1, G_WP_064524208__46__1, G_WP_064526365__46__1, G_WP_064524906__46__1, G_WP_064524554__46__1, G_WP_049070609__46__1, G_WP_064524916__46__1, G_WP_064524870__46__1, G_WP_064524872__46__1, cynS, G_WP_064522699__46__1, I6I48_RS07265, G_WP_064528733__46__1, G_WP_054500597__46__1, G_WP_054415261__46__1, G_WP_064528731__46__1